A KEGG organism pathway
Organism: Aggregatibacter actinomycetemcomitans HK1651 (Prokaryotes > Bacteria > other Gammaproteobacteria > Aggregatibacter)
The steps and any description are KEGG's general ones. This genome's genes are matched to them by orthology.

## Reactions
* 3-Oxopropanoate => Acetyl-CoA. 3-Oxopropanoate + CoA + NAD+ <=> Acetyl-CoA + CO2 + NADH + H+ (R00705, EC 1.2.1.18, 1.2.1.27). Catalysed by malonate-semialdehyde dehydrogenase (acetylating) / methylmalonate-semialdehyde dehydrogenase: CF65_02790.
* 3-Oxopropanoate => Acetyl-CoA. 3-Oxopropanoate + CoA + NADP+ <=> Acetyl-CoA + CO2 + NADPH + H+ (R00706, EC 1.2.1.18). Catalysed by malonate-semialdehyde dehydrogenase (acetylating) / methylmalonate-semialdehyde dehydrogenase: CF65_02790.
* Propanoyl phosphate <=> Propanoyl-CoA. Propanoyl-CoA + Orthophosphate <=> Propanoyl phosphate + CoA (R00921, EC 2.3.1.8). Catalysed by phosphate acetyltransferase: CF65_01972.
* 2-Oxobutanoate <=> Propanoyl-CoA. 2-Oxobutanoate + CoA <=> Propanoyl-CoA + Formate (R06987, EC 2.3.1.54). Catalysed by formate C-acetyltransferase: CF65_02983.
* Enzyme N6-(dihydrolipoyl)lysine => Enzyme N6-(lipoyl)lysine. Enzyme N6-(dihydrolipoyl)lysine + NAD+ <=> Enzyme N6-(lipoyl)lysine + NADH + H+ (R07618, EC 1.8.1.4). Catalysed by dihydrolipoyl dehydrogenase: CF65_01988.
* Propanoate <=> Propanoyl phosphate. ATP + Propanoate <=> ADP + Propanoyl phosphate (R01353, EC 2.7.2.1). Catalysed by acetate kinase: CF65_01973.
* Acetyl-CoA => Malonyl-CoA. ATP + Acetyl-CoA + HCO3- <=> ADP + Orthophosphate + Malonyl-CoA (R00742, EC 6.4.1.2). Catalysed by acetyl-CoA carboxylase, biotin carboxylase subunit: CF65_00182; acetyl-CoA carboxylase carboxyl transferase subunit alpha: CF65_01893; acetyl-CoA carboxylase carboxyl transferase subunit beta: CF65_02053; acetyl-CoA carboxylase biotin carboxyl carrier protein: CF65_00183.
* (S)-Methylmalonate semialdehyde => Propanoyl-CoA. (S)-Methylmalonate semialdehyde + CoA + NAD+ <=> Propanoyl-CoA + CO2 + NADH + H+ (R00935, EC 1.2.1.27). Catalysed by malonate-semialdehyde dehydrogenase (acetylating) / methylmalonate-semialdehyde dehydrogenase: CF65_02790.
* Succinate <=> Succinyl-CoA. ATP + Succinate + CoA <=> ADP + Orthophosphate + Succinyl-CoA (R00405, EC 6.2.1.5). Catalysed by succinyl-CoA synthetase alpha subunit: CF65_02700; succinyl-CoA synthetase beta subunit: CF65_02702.
* Glycerone phosphate => Methylglyoxal. Glycerone phosphate <=> Methylglyoxal + Orthophosphate (R01016, EC 4.2.3.3). Catalysed by methylglyoxal synthase: CF65_02556.

Name of this pathway: Propanoate metabolism - Aggregatibacter actinomycetemcomitans HK1651
KEGG pathway aah00640
Class: Metabolism > Carbohydrate metabolism
